Bile acid recycling in Homo sapiens
Subsystem of blankName (saracardoso/Metabolic_Models), a genome-scale metabolic model of Homo sapiens. It holds 33 reactions and 16 genes.

1. MAR01847, EC 3.1.6.2
   H2O + sulfoglycolithocholate → glycolithocholate + H+ + sulfate  (cytosol)
   Genes: STS
   Evidence: PMID 1606923, 10049998

2. MAR01848, EC 6.2.1.7
   AMP + choloyl-CoA + PPi → ATP + cholate + CoA  (endoplasmic reticulum)
   Genes: SLC27A5 or SLC27A2
   Evidence: PMID 10749848, 10884298, 438652
   Rhea 23535, 23532; KEGG R02794; MetaNetX MNXR105352, MNXR107728 Closed in the default model.

3. MAR01875
   cholate [extracellular] + GSH [cytosol] + HCO3- [cytosol] → cholate [cytosol] + GSH [extracellular] + HCO3- [extracellular]
   Genes: SLC7A9 or SLCO1A2 or SLCO1B3
   Evidence: PMID 11076394, 11076396, 14579113
   MetaNetX MNXR106036 Closed in the default model.

4. MAR01881
   cholate [extracellular] + HCO3- [cytosol] + S-glutathionyl-2-4-dinitrobenzene [cytosol] ⇌ cholate [cytosol] + HCO3- [extracellular] + S-glutathionyl-2-4-dinitrobenzene [extracellular]
   Genes: SLC7A9 or SLCO1A2 or SLCO1B3
   Evidence: PMID 11076394, 11076396, 14579113
   MetaNetX MNXR106049

5. MAR01876
   glycocholate [extracellular] + GSH [cytosol] + HCO3- [cytosol] ⇌ glycocholate [cytosol] + GSH [extracellular] + HCO3- [extracellular]
   Genes: SLC7A9 or SLCO1A2 or SLCO1B3
   Evidence: PMID 11076394, 11076396, 14579113
   MetaNetX MNXR106037

6. MAR01868
   ATP [cytosol] + glycocholate [cytosol] + H2O [cytosol] → ADP [cytosol] + glycocholate [extracellular] + H+ [cytosol] + Pi [cytosol]
   Genes: ABCB11 or ABCC3 or ABCC4 or SLC51A or SLC51B or ABCC11
   Evidence: PMID 12663868, 17404808, 11076396
   Rhea 50057, 50056; MetaNetX MNXR100072 Closed in the default model.

7. MAR01862
   glycocholate [extracellular] + Na+ [extracellular] → glycocholate [cytosol] + Na+ [cytosol]
   Genes: SLC10A1 or SLC10A2
   Evidence: PMID 15297262 Closed in the default model.

8. MAR01863
   glycocholate [extracellular] + 2 Na+ [extracellular] → glycocholate [cytosol] + 2 Na+ [cytosol]
   Genes: SLC10A1 or SLC10A2
   Evidence: PMID 11076396, 11819755, 17404808, 6384004
   MetaNetX MNXR100071 Closed in the default model.

9. MAR01883
   glutathionyl-leukotriene C4 [cytosol] + glycocholate [extracellular] + HCO3- [cytosol] → glutathionyl-leukotriene C4 [extracellular] + glycocholate [cytosol] + HCO3- [extracellular]
   Genes: SLC7A9 or SLCO1A2 or SLCO1B3
   Evidence: PMID 11076394, 11076396, 14579113
   MetaNetX MNXR106051 Closed in the default model.

10. MAR01887
   chenodiol [extracellular] + HCO3- [cytosol] + S-glutathionyl-2-4-dinitrobenzene [cytosol] ⇌ chenodiol [cytosol] + HCO3- [extracellular] + S-glutathionyl-2-4-dinitrobenzene [extracellular]
   Genes: SLC7A9 or SLCO1A2 or SLCO1B3
   Evidence: PMID 11076394, 11076396, 14579113
   MetaNetX MNXR106055

11. MAR01853
   ATP [cytosol] + chenodiol [cytosol] + H2O [cytosol] → ADP [cytosol] + chenodiol [extracellular] + H+ [cytosol] + Pi [cytosol]
   Genes: ABCC2 or ABCC1
   Evidence: PMID 14716480, 15209530, 15297262
   MetaNetX MNXR105414 Closed in the default model.

12. MAR01864
   chenodiol [extracellular] + 2 Na+ [extracellular] → chenodiol [cytosol] + 2 Na+ [cytosol]
   Genes: SLC10A1 or SLC10A2
   Evidence: PMID 11076396, 11819755, 17404808, 6384004
   MetaNetX MNXR105478 Closed in the default model.

13. MAR01888
   chenodiol [extracellular] + HCO3- [cytosol] + S-glutathionyl-ethacrynic acid [cytosol] ⇌ chenodiol [cytosol] + HCO3- [extracellular] + S-glutathionyl-ethacrynic acid [extracellular]
   Genes: SLC7A9 or SLCO1A2 or SLCO1B3
   Evidence: PMID 11076394, 11076396, 14579113
   MetaNetX MNXR106056

14. MAR01886
   chenodiol [extracellular] + glutathionyl-leukotriene C4 [cytosol] + HCO3- [cytosol] → chenodiol [cytosol] + glutathionyl-leukotriene C4 [extracellular] + HCO3- [extracellular]
   Genes: SLC7A9 or SLCO1A2 or SLCO1B3
   Evidence: PMID 11076394, 11076396, 14579113
   MetaNetX MNXR106054 Closed in the default model.

15. MAR01884
   glycocholate [extracellular] + HCO3- [cytosol] + S-glutathionyl-2-4-dinitrobenzene [cytosol] → glycocholate [cytosol] + HCO3- [extracellular] + S-glutathionyl-2-4-dinitrobenzene [extracellular]
   Genes: SLC7A9 or SLCO1A2 or SLCO1B3
   Evidence: PMID 11076394, 11076396, 14579113
   MetaNetX MNXR106052 Closed in the default model.

16. MAR01885
   glycocholate [extracellular] + HCO3- [cytosol] + S-glutathionyl-ethacrynic acid [cytosol] → glycocholate [cytosol] + HCO3- [extracellular] + S-glutathionyl-ethacrynic acid [extracellular]
   Genes: SLC7A9 or SLCO1A2 or SLCO1B3
   Evidence: PMID 11076394, 11076396, 14579113
   MetaNetX MNXR106053 Closed in the default model.

17. MAR01880
   cholate [extracellular] + glutathionyl-leukotriene C4 [cytosol] + HCO3- [cytosol] → cholate [cytosol] + glutathionyl-leukotriene C4 [extracellular] + HCO3- [extracellular]
   Genes: SLC7A9 or SLCO1A2 or SLCO1B3
   Evidence: PMID 11076394, 11076396, 14579113
   MetaNetX MNXR106048 Closed in the default model.

18. MAR01882
   cholate [extracellular] + HCO3- [cytosol] + S-glutathionyl-ethacrynic acid [cytosol] → cholate [cytosol] + HCO3- [extracellular] + S-glutathionyl-ethacrynic acid [extracellular]
   Genes: SLC7A9 or SLCO1A2 or SLCO1B3
   Evidence: PMID 11076394, 11076396, 14579113
   MetaNetX MNXR106050 Closed in the default model.

19. MAR01896
   ATP [cytosol] + bilirubin-bisglucuronoside [cytosol] + H2O [cytosol] → ADP [cytosol] + bilirubin-bisglucuronoside [extracellular] + H+ [cytosol] + Pi [cytosol]
   Genes: ABCC2 or ABCC1 or ABCC3
   Evidence: PMID 16983557, 16847695
   MetaNetX MNXR96252 Closed in the default model.

20. MAR01865
   2 Na+ [extracellular] + taurocholate [extracellular] → 2 Na+ [cytosol] + taurocholate [cytosol]
   Genes: SLC10A1 or SLC10A2
   Evidence: PMID 11076396, 11819755, 17404808, 6384004
   MetaNetX MNXR104743 Closed in the default model.

21. MAR01870
   ATP [cytosol] + H2O [cytosol] + taurocholate [cytosol] → ADP [cytosol] + H+ [cytosol] + Pi [cytosol] + taurocholate [extracellular]
   Genes: ABCB11 or ABCC3 or ABCC4 or SLC51A or SLC51B or ABCC11
   Evidence: PMID 12663868, 17404808, 11076396
   Rhea 50053, 50052; MetaNetX MNXR104744 Closed in the default model.

22. MAR01877
   GSH [cytosol] + HCO3- [cytosol] + taurocholate [extracellular] → GSH [extracellular] + HCO3- [extracellular] + taurocholate [cytosol]
   Genes: SLC7A9 or SLCO1A2 or SLCO1B3
   Evidence: PMID 11076394, 11076396, 14579113
   MetaNetX MNXR106038 Closed in the default model.

23. MAR01889
   glutathionyl-leukotriene C4 [cytosol] + HCO3- [cytosol] + taurocholate [extracellular] → glutathionyl-leukotriene C4 [extracellular] + HCO3- [extracellular] + taurocholate [cytosol]
   Genes: SLC7A9 or SLCO1A2 or SLCO1B3
   Evidence: PMID 11076394, 11076396, 14579113
   MetaNetX MNXR106057 Closed in the default model.

24. MAR01890
   HCO3- [cytosol] + S-glutathionyl-2-4-dinitrobenzene [cytosol] + taurocholate [extracellular] → HCO3- [extracellular] + S-glutathionyl-2-4-dinitrobenzene [extracellular] + taurocholate [cytosol]
   Genes: SLC7A9 or SLCO1A2 or SLCO1B3
   Evidence: PMID 11076394, 11076396, 14579113
   MetaNetX MNXR106058 Closed in the default model.

25. MAR01891
   HCO3- [cytosol] + S-glutathionyl-ethacrynic acid [cytosol] + taurocholate [extracellular] → HCO3- [extracellular] + S-glutathionyl-ethacrynic acid [extracellular] + taurocholate [cytosol]
   Genes: SLC7A9 or SLCO1A2 or SLCO1B3
   Evidence: PMID 11076394, 11076396, 14579113
   MetaNetX MNXR106059 Closed in the default model.

26. MAR01866
   2 Na+ [extracellular] + taurochenodeoxycholate [extracellular] → 2 Na+ [cytosol] + taurochenodeoxycholate [cytosol]
   Genes: SLC10A1 or SLC10A2
   Evidence: PMID 11076396, 11819755, 17404808, 6384004
   MetaNetX MNXR105479 Closed in the default model.

27. MAR01872
   ATP [cytosol] + H2O [cytosol] + taurochenodeoxycholate [cytosol] → ADP [cytosol] + H+ [cytosol] + Pi [cytosol] + taurochenodeoxycholate [extracellular]
   Genes: ABCB11 or ABCC1 or ABCC3 or ABCC4 or SLC51A or SLC51B
   Evidence: PMID 12663868, 17404808, 11076396
   Rhea 50065, 50064 Closed in the default model.

28. MAR01879
   GSH [cytosol] + HCO3- [cytosol] + taurochenodeoxycholate [extracellular] → GSH [extracellular] + HCO3- [extracellular] + taurochenodeoxycholate [cytosol]
   Genes: SLC7A9 or SLCO1A2 or SLCO1B3
   Evidence: PMID 11076394, 11076396, 14579113
   MetaNetX MNXR106039 Closed in the default model.

29. MAR01892
   glutathionyl-leukotriene C4 [cytosol] + HCO3- [cytosol] + taurochenodeoxycholate [extracellular] → glutathionyl-leukotriene C4 [extracellular] + HCO3- [extracellular] + taurochenodeoxycholate [cytosol]
   Genes: SLC7A9 or SLCO1A2 or SLCO1B3
   Evidence: PMID 11076394, 11076396, 14579113
   MetaNetX MNXR106060 Closed in the default model.

30. MAR01893
   HCO3- [cytosol] + S-glutathionyl-2-4-dinitrobenzene [cytosol] + taurochenodeoxycholate [extracellular] → HCO3- [extracellular] + S-glutathionyl-2-4-dinitrobenzene [extracellular] + taurochenodeoxycholate [cytosol]
   Genes: SLC7A9 or SLCO1A2 or SLCO1B3
   Evidence: PMID 11076394, 11076396, 14579113
   MetaNetX MNXR106061 Closed in the default model.

31. MAR01894
   HCO3- [cytosol] + S-glutathionyl-ethacrynic acid [cytosol] + taurochenodeoxycholate [extracellular] → HCO3- [extracellular] + S-glutathionyl-ethacrynic acid [extracellular] + taurochenodeoxycholate [cytosol]
   Genes: SLC7A9 or SLCO1A2 or SLCO1B3
   Evidence: PMID 11076394, 11076396, 14579113
   MetaNetX MNXR106062 Closed in the default model.

32. MAR01867
   glycochenodeoxycholate [extracellular] + 2 Na+ [extracellular] → glycochenodeoxycholate [cytosol] + 2 Na+ [cytosol]
   Genes: SLC10A1 or SLC10A2
   Evidence: PMID 11076396, 11819755, 17404808, 6384004
   MetaNetX MNXR105480 Closed in the default model.

33. MAR01874
   ATP [cytosol] + glycochenodeoxycholate [cytosol] + H2O [cytosol] → ADP [cytosol] + glycochenodeoxycholate [extracellular] + H+ [cytosol] + Pi [cytosol]
   Genes: ABCB11 or ABCC3 or ABCC4 or SLC51A or SLC51B
   Evidence: PMID 12663868, 17404808, 11076396
   Rhea 50061, 50060 Closed in the default model.